One subsystem of Gut microbiome atlas model msp_0396, a genome-scale metabolic model of Adlercreutzia equolifaciens (metagenomic species pangenome msp_0396): 8 reactions.
The model file names no subsystems; reactions are grouped by the subsystem or pathway that their identifiers have in BiGG, VMH, KEGG or MetaCyc, so a group may be only a fragment of its pathway.

1. CTP:choline-phosphate cytidylyltransferase, EC 2.7.7.15
   CTP + Phosphocholine <=> PPi + CDPcholine  (cytosol)

2. CTP:phosphatidate cytidyltransferase, EC 2.7.7.41
   CTP + 1,2-diacyl-sn-glycerol 3-phosphate <=> PPi + CDP-diacylglycerol  (cytosol)

3. CDPdiacylglycerol:sn-glycerol-3-phosphate 3-phosphatidyltransferase, EC 2.7.8.5
   Glycerol-3-phosphate + CDP-diacylglycerol => CMP + Phosphatidylglycerophosphate  (cytosol)

4. Phosphatidylglycerophosphate phosphohydrolase, EC 3.1.3.27
   H2O + Phosphatidylglycerophosphate => Phosphate + H+ + Phosphatidylglycerol  (cytosol)

5. rxn06081, EC 2.7.8.-
   CDP-diacylglycerol + Phosphatidylglycerol => CMP + Cardiolipin  (cytosol)

6. sn-Glycerol-3-phosphate:NAD+ 2-oxidoreductase, EC 1.1.1.8, 1.1.1.94, 1.1.1.261
   NADH + H+ + Glycerone-phosphate => NAD + Glycerol-3-phosphate  (cytosol)

7. sn-Glycerol-3-phosphate:(acceptor) 2-oxidoreductase, EC 1.1.99.5
   FAD + Glycerol-3-phosphate <=> Glycerone-phosphate + FADH2  (cytosol)

8. CTP:sn-glycerol-3-phosphate cytidylyltransferase, EC 2.7.7.39
   CTP + Glycerol-3-phosphate <=> PPi + CDPglycerol  (cytosol)

Subsystem: Glycerophospholipid metabolism